AGORA 1.03 Escherichia albertii TW07627: Urea cycle
Organism: Escherichia albertii TW07627
7 reactions and 11 genes.

- Acetyl-CoA + L-glutamate(1-) -> N-acetyl-L-glutamate(2-) + Coenzyme A + proton in the cytosol. N-acetylglutamate synthase (EC 2.3.1.1), encoded by 502347.3.peg.1033.
- N(2)-acetyl-L-ornithine + Water <-> acetate + Ornithine in the cytosol. Acetylornithine deacetylase, reversible, encoded by ((g.1841.peg.4126)) or ((g.1841.peg.1540 or g.1841.peg.2353)).
- Carbamoyl phosphate + Ornithine <-> L-citrulline + proton + hydrogenphosphate in the cytosol. ornithine carbamoyltransferase (EC 2.1.3.3), encoded by g.1841.peg.3010.
- proton + Ornithine -> carbon dioxide + Putrescine in the cytosol. Ornithine Decarboxylase (EC 4.1.1.17), encoded by ((g.1841.peg.1021 or g.1841.peg.4128 or g.1841.peg.4390)) or ((g.1841.peg.537)).
- S-Adenosylmethioninamine + Putrescine -> 5-Methylthioadenosine + proton + Spermidine in the cytosol. Spermidine Synthase (EC 2.5.1.16), encoded by g.1841.peg.2472.
- 2-acetamido-5-oxopentanoate + Nicotinamide adenine dinucleotide phosphate + hydrogenphosphate <-> N-acetyl-L-gamma-glutamyl phosphate(3-) + proton + Nicotinamide adenine dinucleotide phosphate - reduced in the cytosol. N-acetyl-g-glutamyl-phosphate reductase (EC 1.2.1.38), encoded by 502347.3.peg.4745.
- L-Glutamate 5-semialdehyde -> 1-Pyrroline-5-carboxylate + Water + proton in the cytosol. L-Glutamate 5-Semialdehyde Dehydratase (Spontaneous), encoded by unknown gene.

Genes: 502347.3.peg.1033, g.1841.peg.4126, g.1841.peg.1540, g.1841.peg.2353, 502347.3.peg.4745, g.1841.peg.3010, g.1841.peg.1021, g.1841.peg.4128, g.1841.peg.4390, g.1841.peg.537, g.1841.peg.2472